Cardiolipin Biosynthesis CL(i-14:0/23:0/a-25:0/a-25:0) (SMP0288172, PW290052)

Organism: Homo sapiens
Category: Metabolite Pathway / Metabolic

Description
Cardiolipin (CL) is an important component of the inner mitochondrial membrane where it constitutes about 20% of the total lipid composition. It is essential for the optimal function of numerous enzymes that are involved in mitochondrial energy metabolism (Wikipedia). Cardiolipin biosynthesis occurs mainly in the mitochondria, but there also exists an alternative synthesis route for CDP-diacylglycerol that takes place in the endoplasmic reticulum. This second route may supplement this pathway. All membrane-localized enzymes are coloured dark green in the image. First, dihydroxyacetone phosphate (or glycerone phosphate) from glycolysis is used by the cytosolic enzyme glycerol-3-phosphate dehydrogenase [NAD(+)] to synthesize sn-glycerol 3-phosphate. Second, the mitochondrial outer membrane enzyme glycerol-3-phosphate acyltransferase esterifies an acyl-group to the sn-1 position of sn-glycerol 3-phosphate to form 1-acyl-sn-glycerol 3-phosphate (lysophosphatidic acid or LPA). Third, the enzyme 1-acyl-sn-glycerol-3-phosphate acyltransferase converts LPA into phosphatidic acid (PA or 1,2-diacyl-sn-glycerol 3-phosphate) by esterifying an acyl-group to the sn-2 position of the glycerol backbone. PA is then transferred to the inner mitochondrial membrane to continue cardiolipin synthesis. Fourth, magnesium-dependent phosphatidate cytidylyltransferase catalyzes the conversion of PA into CDP-diacylglycerol. Fifth, CDP-diacylglycerol--glycerol-3-phosphate 3-phosphatidyltransferase synthesizes phosphatidylglycerophosphate (PGP). Sixth, phosphatidylglycerophosphatase and protein-tyrosine phosphatase dephosphorylates PGP to form phosphatidylglycerol (PG). Last, cardiolipin synthase catalyzes the synthesis of cardiolipin by transferring a phosphatidyl group from a second CDP-diacylglycerol to PG. It requires a divalent metal cation cofactor.

Proteins
Glycerol-3-phosphate dehydrogenase [NAD(+)], cytoplasmic (GPD1, P21695); 1-Acyl-sn-glycerol-3-phosphate acyltransferase epsilon (AGPAT5, Q9NUQ2); Phosphatidate cytidylyltransferase 2 (CDS2, O95674); CDP-diacylglycerol--glycerol-3-phosphate 3-phosphatidyltransferase, mitochondrial (PGS1, Q32NB8); Phosphatidylglycerophosphatase and protein-tyrosine phosphatase 1 (PTPMT1, Q8WUK0); Cardiolipin synthase (CRLS1, Q9UJA2); Glycerol-3-phosphate acyltransferase

Genes in the diagram
GPAM

Metabolites
CDP-DG(a-25:0/a-25:0); Coenzyme A; Cytidine monophosphate; Cytidine triphosphate; Dihydroxyacetone phosphate; Glycerol 3-phosphate; Hydrogen Ion; Isotetradecanoyl-CoA; LysoPA(i-14:0/0:0); NAD; NADH; PG(16:0/16:0); Phosphate; Pyrophosphate; Water

Reactions among these elements
1. Dihydroxyacetone phosphate + NADH => Glycerol 3-phosphate + NAD; enzyme: Glycerol-3-phosphate dehydrogenase [NAD(+)], cytoplasmic (GPD1)
2. Isotetradecanoyl-CoA + Glycerol 3-phosphate => Coenzyme A + LysoPA(i-14:0/0:0); enzyme: Glycerol-3-phosphate acyltransferase (GPAM)

References
PMID 16678169, PMID 21173190, PMID 22409430, PMID 16460752, PMID 24549054, PMID 7772607, PMID 14702039, PMID 17974005